blankName (saracardoso/Metabolic_Models): Biopterin metabolism
Organism: Homo sapiens
27 reactions and 12 genes.

reaction | equation | compartment | EC | gene rule | PMID
MAR04160 | GTP + H2O -> 6-[(1S,2R)-1,2-dihydroxy-3-triphosphooxypropyl]-7,8-dihydropterin + formate + H+ | cytosol | 3.5.4.16 | GCH1 | 10727395
MAR04163 | 6-[(1S,2R)-1,2-dihydroxy-3-triphosphooxypropyl]-7,8-dihydropterin -> 6-pyruvoyltetrahydropterin + triphosphate | cytosol | 4.2.3.12 | PTS | 7493990
MAR04165 | 6-pyruvoyltetrahydropterin + 2 H+ + 2 NADPH <-> 2 NADP+ + tetrahydrobiopterin | cytosol | 1.1.1.153 | SPR | -
MAR04523 | dihydrobiopterin + H+ + NADPH <-> NADP+ + tetrahydrobiopterin | cytosol | 1.5.1.34 | QDPR | 7317032
MAR02119: L-Tryptophan, Tetrahydrobiopterin:Oxygen Oxidoreductase (5-Hydroxylating) | O2 + tetrahydrobiopterin + tryptophan -> 5-hydroxy-L-tryptophan + dihydrobiopterin + H2O | cytosol | 1.14.16.4 | TPH1 or TPH2 | - Closed in the default model.
MAR08740 | 5-methyl-THF + dihydrobiopterin -> 5,10-methylene-THF + H+ + tetrahydrobiopterin | cytosol | - | - | - Closed in the default model.
MAR04166 | 6-pyruvoyltetrahydropterin + H+ + NADPH -> 6-lactoyl-5,6,7,8-tetrahydropterin + NADP+ | cytosol | 1.1.1.153, 1.1.1.220 | SPR | 1883349, 2511841 Closed in the default model.
MAR04167 | 6-lactoyl-5,6,7,8-tetrahydropterin + H+ + NADPH -> NADP+ + tetrahydrobiopterin | cytosol | 1.1.1.153 | SPR | 1883349 Closed in the default model.
MAR04816 | 6-[(1S,2R)-1,2-dihydroxy-3-triphosphooxypropyl]-7,8-dihydropterin + 3 H2O -> dihydroneopterin + 2 H+ + 3 Pi | cytosol | 3.1.3.1 | ALPL or ALPP or ALPG or ALPI | 1730777 Closed in the default model.
MAR04817 | 2,5-diamino-6-(5-triphosphoryl-3,4-trihydroxy-2-oxopentyl)-amino-4-oxopyrimidine <-> 6-[(1S,2R)-1,2-dihydroxy-3-triphosphooxypropyl]-7,8-dihydropterin + H2O | cytosol | 3.5.4.16 | GCH1 | 10727395
MAR04833 | 2,5-diaminopyrimidine nucleoside triphosphate + formate + H+ <-> formamidopyrimidine nucleoside triphosphate + H2O | cytosol | 3.5.4.16 | GCH1 | 10727395
MAR04162 | GTP + H2O -> 6-[(1S,2R)-1,2-dihydroxy-3-triphosphooxypropyl]-7,8-dihydropterin + formate + H+ | nucleus | 3.5.4.16 | GCH1 | 10727395
MAR04818 | 2,5-diamino-6-(5-triphosphoryl-3,4-trihydroxy-2-oxopentyl)-amino-4-oxopyrimidine <-> 6-[(1S,2R)-1,2-dihydroxy-3-triphosphooxypropyl]-7,8-dihydropterin + H2O | nucleus | 3.5.4.16 | GCH1 | 10727395
MAR08738 | 6-[(1S,2R)-1,2-dihydroxy-3-triphosphooxypropyl]-7,8-dihydropterin -> 6-pyruvoyltetrahydropterin + triphosphate | nucleus | 4.2.3.12 | PTS | -
MAR08739 | 6-pyruvoyltetrahydropterin + 2 H+ + 2 NADPH -> 2 NADP+ + tetrahydrobiopterin | nucleus | 1.1.1.153 | SPR | -
MAR04834 | 2,5-diaminopyrimidine nucleoside triphosphate + formate + H+ <-> formamidopyrimidine nucleoside triphosphate + H2O | nucleus | 3.5.4.16 | GCH1 | 10727395
MAR04169 | GTP + H2O -> formamidopyrimidine nucleoside triphosphate | cytosol | 3.5.4.16 | GCH1 | 10727395
MAR04170 | GTP + H2O -> formamidopyrimidine nucleoside triphosphate | nucleus | 3.5.4.16 | GCH1 | 10727395
MAR04539 | 4alpha-hydroxytetrahydrobiopterin <-> H2O + O2-4a-cyclic-tetrahydrobiopterin | cytosol | 4.2.1.96 | PCBD2 or PCBD1 | 10727395, 8921004, 10727395, 10727395, 10727395
MAR04541 | O2-4a-cyclic-tetrahydrobiopterin <-> quinonoid dihydrobiopterin | cytosol | 4.2.1.96 | PCBD2 or PCBD1 | -
MAR04543 | 4alpha-hydroxytetrahydrobiopterin <-> H2O + quinonoid dihydrobiopterin | cytosol | 4.2.1.96 | PCBD2 or PCBD1 | 1988938, 1355046, 10727395
MAR04540 | 4alpha-hydroxytetrahydrobiopterin <-> H2O + O2-4a-cyclic-tetrahydrobiopterin | nucleus | 4.2.1.96 | PCBD2 or PCBD1 | 10727395, 8921004, 10727395, 10727395, 10727395
MAR04542 | O2-4a-cyclic-tetrahydrobiopterin <-> quinonoid dihydrobiopterin | nucleus | 4.2.1.96 | PCBD2 or PCBD1 | 8921004
MAR04544 | 4alpha-hydroxytetrahydrobiopterin <-> H2O + quinonoid dihydrobiopterin | nucleus | 4.2.1.96 | PCBD2 or PCBD1 | 1988938, 1355046, 10727395
MAR04835 | 2,5-diamino-6-(5-triphosphoryl-3,4-trihydroxy-2-oxopentyl)-amino-4-oxopyrimidine <-> 2,5-diaminopyrimidine nucleoside triphosphate | cytosol | 3.5.4.16 | GCH1 | 10727395
MAR04836 | 2,5-diamino-6-(5-triphosphoryl-3,4-trihydroxy-2-oxopentyl)-amino-4-oxopyrimidine <-> 2,5-diaminopyrimidine nucleoside triphosphate | nucleus | 3.5.4.16 | GCH1 | 10727395
MAR08538 | 4alpha-hydroxytetrahydrobiopterin -> dihydrobiopterin + H2O | cytosol | 4.2.1.96 | PCBD2 or PCBD1 | -